Pyrimidine metabolism in Clostridium sp. CAG:780
Subsystem of 1262839.0 (lanl/friendlyNets), a genome-scale metabolic model of Clostridium sp. CAG:780. It holds 31 reactions and 12 genes.
The model file names no subsystems; reactions are grouped by the subsystem or pathway that their identifiers have in BiGG, VMH, KEGG or MetaCyc, so a group may be only a fragment of its pathway.

1. ATP:CMP phosphotransferase, EC 2.7.4.14, 2.7.4.25
   ATP + CMP + H+ ⇌ ADP + CDP  (cytosol)
   Genes: CCZ17408.1

2. 2'-Deoxycytidine diphosphate:oxidized-thioredoxin 2'-oxidoreductase, EC 1.17.4.1
   CDP + trdrd → H2O + dCDP + trdox  (cytosol)

3. ATP:dCMP phosphotransferase, EC 2.7.4.14, 2.7.4.25
   dCMP + ATP + H+ ⇌ dCDP + ADP  (cytosol)
   Genes: CCZ17408.1

4. dCTP:cytidine 5'-phosphotransferase, EC 2.7.1.48
   dCTP + Cytidine ⇌ CMP + H+ + dCDP  (cytosol)
   Genes: CCZ17426.1

5. dCTP:uridine 5'-phosphotransferase, EC 2.7.1.48
   Uridine + dCTP ⇌ H+ + UMP + dCDP  (cytosol)
   Genes: CCZ17426.1

6. dATP:uridine 5'-phosphotransferase, EC 2.7.1.48
   dATP + Uridine ⇌ UMP + dADP + H+  (cytosol)
   Genes: CCZ17426.1

7. dGTP:uridine 5'-phosphotransferase, EC 2.7.1.48
   dGTP + Uridine ⇌ H+ + UMP + dGDP  (cytosol)
   Genes: CCZ17426.1

8. ATP:UMP phosphotransferase, EC 2.7.4.14, 2.7.4.22, 2.7.4.4
   ATP + H+ + UMP ⇌ ADP + UDP  (cytosol)
   Genes: CCZ18060.1

9. dUTP:uridine 5'-phosphotransferase, EC 2.7.1.48
   Uridine + dUTP ⇌ H+ + UMP + dUDP  (cytosol)
   Genes: CCZ17426.1

10. dUTP:cytidine 5'-phosphotransferase, EC 2.7.1.48
   dUTP + Cytidine ⇌ dUDP + CMP + H+  (cytosol)
   Genes: CCZ17426.1

11. dGTP:cytidine 5'-phosphotransferase, EC 2.7.1.48
   dGTP + Cytidine ⇌ CMP + H+ + dGDP  (cytosol)
   Genes: CCZ17426.1

12. dATP:cytidine 5'-phosphotransferase, EC 2.7.1.48
   dATP + Cytidine ⇌ CMP + H+ + dADP  (cytosol)
   Genes: CCZ17426.1

13. NADPH:oxidized-thioredoxin oxidoreductase, EC 1.6.4.5, 1.8.1.9
   NADPH + H+ + trdox → NADP + trdrd  (cytosol)

14. 2'-Deoxyuridine 5'-triphosphate:oxydized-thioredoxin 2'-oxidoreductase, EC 1.17.4.2
   trdrd + CTP → trdox + H2O + dCTP  (cytosol)
   Genes: CCZ18389.1 or CCZ18888.1

15. 2'-Deoxyuridine 5'-triphosphate:oxydized-thioredoxin 2'-oxidoreductase, EC 1.17.4.2
   UTP + trdrd → H2O + dUTP + trdox  (cytosol)
   Genes: CCZ18389.1 or CCZ18888.1

16. dUTP nucleotidohydrolase, EC 3.6.1.19, 3.6.1.23
   H2O + dUTP → PPi + 2 H+ + dUMP  (cytosol)
   Genes: CCZ17735.1

17. 5,10-Methylenetetrahydrofolate:dUMP C-methyltransferase, EC 2.1.1.45
   5-10-Methylenetetrahydrofolate + dUMP → dTMP + Dihydrofolate  (cytosol)
   Genes: CCZ18948.1

18. ATP:CDP phosphotransferase, EC 2.7.4.6
   ATP + CDP → ADP + CTP  (cytosol)

19. dCMP aminohydrolase, EC 3.5.4.12
   H2O + H+ + dCMP → dUMP + NH3  (cytosol)
   Genes: CCZ18120.1

20. dTTP:uridine 5'-phosphotransferase, EC 2.7.1.48
   TTP + Uridine → dTDP + H+ + UMP  (cytosol)
   Genes: CCZ17426.1

21. thymidine:phosphate deoxy-alpha-D-ribosyltransferase, EC 2.4.2.2, 2.4.2.4
   Thymidine + Phosphate ⇌ Thymine + deoxyribose-1-phosphate  (cytosol)
   Genes: CCZ19101.1

22. deoxyuridine:orthophosphate 2-deoxy-D-ribosyltransferase, EC 2.4.2.1, 2.4.2.23, 2.4.2.3
   Deoxyuridine + Phosphate ⇌ Uracil + deoxyribose-1-phosphate  (cytosol)
   Genes: CCZ19101.1 or CCZ18945.1

23. UMP:diphosphate phospho-alpha-D-ribosyltransferase, EC 2.4.2.9
   Uracil + PRPP → PPi + H+ + UMP  (cytosol)
   Genes: CCZ17806.1

24. Uridine:phosphate alpha-D-ribosyltransferase, EC 2.4.2.2, 2.4.2.3
   Phosphate + Uridine ⇌ Uracil + Ribose 1-phosphate  (cytosol)
   Genes: CCZ19101.1

25. Cytidine:orthophosphate alpha-D-ribosyltransferase, EC 2.4.2.2
   Phosphate + Cytidine ⇌ Cytosine + Ribose 1-phosphate  (cytosol)
   Genes: CCZ19101.1

26. Cytidine-5'-monophosphate phosphoribohydrolase, EC 3.2.2.10
   ribose-5-phosphate + Cytosine → H2O + CMP  (cytosol)

27. dTTP:cytidine 5'-phosphotransferase, EC 2.7.1.48
   TTP + Cytidine → CMP + H+ + dTDP  (cytosol)
   Genes: CCZ17426.1

28. ATP:UDP phosphotransferase, EC 2.7.4.6
   ATP + UDP → ADP + UTP  (cytosol)

29. UTP:uridine 5'-phosphotransferase, EC 2.7.1.48
   UTP + Uridine → UDP + H+ + UMP  (cytosol)
   Genes: CCZ17426.1

30. UTP:L-glutamine amido-ligase (ADP-forming), EC 6.3.4.2
   H2O + ATP + L-Glutamine + UTP → ADP + Phosphate + L-Glutamate + CTP + 2 H+  (cytosol)
   Genes: CCZ17284.1

31. UTP:ammonia ligase(ADP-forming), EC 6.3.4.2
   ATP + NH3 + UTP → ADP + Phosphate + CTP + 2 H+  (cytosol)
   Genes: CCZ17284.1

Genes: CCZ17408.1, CCZ17426.1, CCZ18389.1, CCZ18888.1, CCZ18120.1, CCZ19101.1, CCZ17806.1, CCZ17284.1, CCZ18060.1, CCZ18945.1, CCZ17735.1, CCZ18948.1